One subsystem of Path2Models BMID000000142732, a genome-scale metabolic model of butyrate-producing bacterium SM4/1: 2 reactions and 2 genes.
The model assigns no subsystems; reactions are grouped by the KEGG pathway of their KEGG reaction, so a group may be only a fragment of its pathway. Arrows are two-way because the pipeline did not curate directions.

reaction | equation | compartment | EC | gene rule | PMID
D-Phenylalanine:2-oxoglutarate aminotransferase | 2-oxoglutarate + D-phenylalanine zwitterion <=> keto-phenylpyruvate + D-glutamate | intracellular | 2.6.1.21 | CL3_34940 | -
(S)-3-hydroxyacyl-CoA:NAD+ oxidoreductase | H(+) + NADH(2-) + 3-oxoadipyl-CoA(5-) <=> 3-hydroxyadipyl-CoA + NAD(+) | intracellular | 1.1.1.157, 1.1.1.35 | CL3_07560 | -

Subsystem: Phenylalanine metabolism